Shewanella_putrefaciens_CN-32_SEED_model (yw595/SEED): Reactions with no subsystem (part 4 of 4)
Organism: Shewanella putrefaciens
615 reactions and 303 genes.

449. (S)-3-Hydroxyhexadecanoyl-CoA:NAD+ oxidoreductase (rxn03239), EC 1.1.1.35
   NAD + (S)-3-Hydroxyhexadecanoyl-CoA ⇌ NADH + H+ + 3-Oxopalmitoyl-CoA  (cytosol)
   Genes: (peg.1276 and peg.13) or (peg.1276 and peg.2261)

450. Uridine ion-coupled transport (rxn05199)
   H+ [extracellular] + Uridine [extracellular] ⇌ H+ [cytosol] + Uridine [cytosol]
   Genes: (peg.2607) or (peg.3218)

451. potassium transport out via proton antiport (rxn05596), EC 2.A.37.-.-
   H+ [extracellular] + K+ [cytosol] ⇌ H+ [cytosol] + K+ [extracellular]
   Genes: (peg.16) or (peg.20 and peg.21) or (peg.46 and peg.47)

452. phosphate ABC transporter permease protein (rxn11268)
   PPi [cytosol] + H+ [cytosol] → PPi [extracellular] + H+ [extracellular]
   Genes: peg.1308

453. (R)-Glycerate:NADP+ oxidoreductase (rxn01281), EC 1.1.1.60
   NADP + Glycerate ⇌ NADPH + H+ + Tartronate semialdehyde  (cytosol)
   Genes: peg.1447

454. (S)-Hydroxyoctanoyl-CoA:NAD+ oxidoreductase (rxn03246), EC 1.1.1.35
   NAD + (S)-Hydroxyoctanoyl-CoA ⇌ NADH + H+ + 3-Oxooctanoyl-CoA  (cytosol)
   Genes: (peg.1276 and peg.13) or (peg.1276 and peg.2261)

455. 4-Nitrophenyl phosphate phosphohydrolase (rxn02166), EC 3.1.3.1
   H2O + 4-Nitrophenyl phosphate → Phosphate + H+ + PNP  (cytosol)
   Genes: (peg.1953) or (peg.2916)

456. FACOAL150(anteiso) (rxn05248), EC 6.2.1.3
   ATP + CoA + H+ + fa4 → PPi + AMP + fa4coa  (cytosol)
   Genes: (peg.1321) or (peg.1531) or (peg.1608) or (peg.2416) or (peg.3358) or (peg.61) or (peg.877)

457. (S)-3-hydroxyacyl-CoA:NAD+ oxidoreductase (rxn04750), EC 1.1.1.35
   NAD + (3S)-3-Hydroxyadipyl-CoA ⇌ NADH + H+ + 3-Oxoadipyl-CoA  (cytosol)
   Genes: (peg.1276 and peg.13) or (peg.1276 and peg.2261)

458. (S)-3-Hydroxydodecanoyl-CoA:NAD+ oxidoreductase (rxn03242), EC 1.1.1.35
   NAD + (S)-3-Hydroxydodecanoyl-CoA ⇌ NADH + H+ + 3-Oxododecanoyl-CoA  (cytosol)
   Genes: (peg.1276 and peg.13) or (peg.1276 and peg.2261)

459. Dipeptide transport via ABC system (cgly) (rxn05539), EC 3.6.3.23, 3.A.1.5.-
   H2O [cytosol] + ATP [cytosol] + Cys-Gly [extracellular] → ADP [cytosol] + Phosphate [cytosol] + H+ [cytosol] + Cys-Gly [cytosol]
   Genes: peg.1370 and peg.1371

460. Arsenate transporter (rxn05506)
   Arsenate [cytosol] → Arsenate [extracellular]
   Genes: (peg.1096) or (peg.3537)

461. FACOAL150(ISO) (rxn05249), EC 6.2.1.3
   ATP + CoA + H+ + fa3 → PPi + AMP + fa3coa  (cytosol)
   Genes: (peg.1321) or (peg.1531) or (peg.1608) or (peg.2416) or (peg.3358) or (peg.61) or (peg.877)

462. Thymidine ion-coupled transport (rxn05200)
   H+ [extracellular] + Thymidine [extracellular] ⇌ H+ [cytosol] + Thymidine [cytosol]
   Genes: (peg.2607) or (peg.3218)

463. trans,trans-Farnesyl-diphosphate:isopentenyl-diphosphate (rxn01486), EC 2.5.1.29
   Isopentenyldiphosphate + Farnesyldiphosphate → PPi + Geranylgeranyl diphosphate  (cytosol)
   Genes: (peg.1154) or (peg.885)

464. GGTT (rxn05287), EC 2.5.1.81
   Isopentenyldiphosphate + Geranylgeranyl diphosphate → PPi + pendp  (cytosol)
   Genes: (peg.1154) or (peg.885)

465. PPTT (rxn03892), EC 2.5.1.33
   Isopentenyldiphosphate + pendp → PPi + all-trans-Hexaprenyl diphosphate  (cytosol)
   Genes: (peg.1154) or (peg.885)

466. trans-hexaprenyltranstransferase (rxn03891), EC 2.5.1.30
   Isopentenyldiphosphate + all-trans-Hexaprenyl diphosphate → PPi + all-trans-Heptaprenyl diphosphate  (cytosol)
   Genes: (peg.1154) or (peg.885)

467. rxn12008, EC 2.5.1.-
   Isopentenyldiphosphate + all-trans-Heptaprenyl diphosphate → PPi + Farnesylfarnesylgeraniol  (cytosol)
   Genes: (peg.1154) or (peg.885)

468. 1,4-dihydroxy-2-naphthoate octaprenyltransferase (rxn08333), EC 2.5.1.74
   H+ + 1-4-Dihydroxy-2-naphthoate + Farnesylfarnesylgeraniol → CO2 + PPi + 2-Demethylmenaquinol 8  (cytosol)
   Genes: peg.1576

469. 12-methyl-tridecanoyl-ACP:malonyl-[acyl-carrier-protein] C-acyltransferase (decarboxylating) (rxn05429), EC 2.3.1.0
   H+ + Malonyl-acyl-carrierprotein- + 12-methyl-tridecanoyl-ACP → CO2 + ACP + 14-methyl-3-oxo-pentadecanoyl-ACP  (cytosol)
   Genes: (peg.1319 and peg.1444) or (peg.1440 and peg.1444)

470. 14-methyl-3-oxo-pentadecanoyl-ACP:NADP+ oxidoreductase (rxn05430), EC 1.1.1.0
   NADPH + H+ + 14-methyl-3-oxo-pentadecanoyl-ACP ⇌ NADP + 14-methyl-3-hydroxy-pentadecanoyl-ACP  (cytosol)
   Genes: (peg.1442) or (peg.2417)

471. 14-methyl-3-hydroxy-pentadecanoyl-ACP hydro-lyase (rxn05431), EC 4.2.1.0
   14-methyl-3-hydroxy-pentadecanoyl-ACP ⇌ H2O + 14-methyl-trans-pentadec-2-enoyl-ACP  (cytosol)
   Genes: peg.1236

472. Potassium uptake (rxn05206), EC 1.A.1.-.-
   K+ [extracellular] ⇌ K+ [cytosol]
   Genes: peg.3033

473. adenylate kinase (Inorganic triphosphate) (rxn10052), EC 2.7.4.3
   AMP + H+ + Triphosphate ⇌ ADP + PPi  (cytosol)
   Genes: peg.2105

474. Carbonic acid hydro-lyase (rxn00102), EC 4.2.1.1
   H+ + H2CO3 ⇌ H2O + CO2  (cytosol)
   Genes: peg.1944

475. 5'-nucleotidase (dUMP) (rxn01521), EC 3.1.3.5
   H2O + dUMP → Phosphate + H+ + Deoxyuridine  (cytosol)
   Genes: (peg.2120) or (peg.2451) or (peg.2534) or (peg.3344)

476. deoxyuridine transport in via proton symport (rxn09685)
   H+ [extracellular] + Deoxyuridine [extracellular] ⇌ H+ [cytosol] + Deoxyuridine [cytosol]
   Genes: (peg.2607) or (peg.3218)

477. Dipeptide transport via ABC system (ala-glu) (rxn05541), EC 3.A.1.5.-
   H2O [cytosol] + ATP [cytosol] + ala-L-glu-L [extracellular] → ADP [cytosol] + Phosphate [cytosol] + H+ [cytosol] + ala-L-glu-L [cytosol]
   Genes: peg.1370 and peg.1371

478. Dipeptide transport via ABC system (gly-gln) (rxn05547), EC 3.6.3.23, 3.A.1.5.-
   H2O [cytosol] + ATP [cytosol] + Gly-Gln [extracellular] → ADP [cytosol] + Phosphate [cytosol] + H+ [cytosol] + Gly-Gln [cytosol]
   Genes: peg.1370 and peg.1371

479. Branched chain amino acid:H+ symporter (Isoleucine) (rxn05244)
   H+ [extracellular] + L-Isoleucine [extracellular] ⇌ H+ [cytosol] + L-Isoleucine [cytosol]
   Genes: peg.801

480. ATP:D-ribulose 5-phosphotransferase (rxn01114), EC 2.7.1.16
   ATP + D-Ribulose ⇌ ADP + D-Ribulose5-phosphate  (cytosol)
   Genes: peg.1888

481. Dipeptide transport via ABC system (gly-asn) (rxn05546), EC 3.A.1.5.-
   H2O [cytosol] + ATP [cytosol] + gly-asn-L [extracellular] → ADP [cytosol] + Phosphate [cytosol] + H+ [cytosol] + gly-asn-L [cytosol]
   Genes: peg.1370 and peg.1371

482. (S)-Hydroxydecanoyl-CoA:NAD+ oxidoreductase (rxn03244), EC 1.1.1.35
   NAD + (S)-Hydroxydecanoyl-CoA ⇌ NADH + H+ + 3-Oxodecanoyl-CoA  (cytosol)
   Genes: (peg.1276 and peg.13) or (peg.1276 and peg.2261)

483. FACOAL170(anteiso) (rxn05251), EC 6.2.1.3
   ATP + CoA + H+ + fa12 → PPi + AMP + fa12coa  (cytosol)
   Genes: (peg.1321) or (peg.1531) or (peg.1608) or (peg.2416) or (peg.3358) or (peg.61) or (peg.877)

484. cadmium transport out via ABC system (rxn05516), EC 3.6.3.3, 3.6.3.46, 3.A.3.-.-
   H2O [cytosol] + ATP [cytosol] + Cd2+ [cytosol] → ADP [cytosol] + Phosphate [cytosol] + H+ [cytosol] + Cd2+ [extracellular]
   Genes: (peg.1282) or (peg.1802) or (peg.232) or (peg.236)

485. cadminum transport out via antiport (rxn05517)
   H+ [extracellular] + K+ [extracellular] + Cd2+ [cytosol] ⇌ H+ [cytosol] + K+ [cytosol] + Cd2+ [extracellular]
   Genes: (peg.173) or (peg.1809) or (peg.196) or (peg.205)

486. calcium transport in/out via proton antiporter (rxn05514), EC 2.A.19.-.-
   Ca2+ [cytosol] + H+ [extracellular] ⇌ Ca2+ [extracellular] + H+ [cytosol]
   Genes: peg.817

487. Phosphoenolpyruvate:UDP-N-acetyl-D-glucosamine (rxn00461), EC 2.5.1.7
   UDP-N-acetylglucosamine + Phosphoenolpyruvate ⇌ Phosphate + H+ + UDP-N-acetylglucosamine enolpyruvate  (cytosol)
   Genes: peg.657

488. UDP-N-acetylmuramate:NADP+ oxidoreductase (rxn02285), EC 1.1.1.158, 1.3.1.98
   NADPH + H+ + UDP-N-acetylglucosamine enolpyruvate → NADP + UDP-MurNAc  (cytosol)
   Genes: peg.3491

489. dihydoorotic acid dehydrogenase (quinone8) (rxn08335), EC 1.3.3.1, 1.3.5.2
   S-Dihydroorotate + Ubiquinone-8 → Orotate + Ubiquinol-8  (cytosol)
   Genes: peg.2006

490. 6-methyl-heptanoyl-ACP:malonyl-[acyl-carrier-protein] C-acyltransferase (decarboxylating) (rxn05417), EC 2.3.1.0
   H+ + Malonyl-acyl-carrierprotein- + 6-methyl-heptanoyl-ACP → CO2 + ACP + 8-methyl-3-oxo-nonanoyl-ACP  (cytosol)
   Genes: (peg.1319 and peg.1444) or (peg.1440 and peg.1444)

491. 8-methyl-3-oxo-nonanoyl-ACP:NADP+ oxidoreductase (rxn05418), EC 1.1.1.0
   NADPH + H+ + 8-methyl-3-oxo-nonanoyl-ACP ⇌ NADP + 8-methyl-3-hydroxy-nonanoyl-ACP  (cytosol)
   Genes: (peg.1442) or (peg.2417)

492. 8-methyl-3-hydroxy-nonanoyl-ACP hydro-lyase (rxn05419), EC 4.2.1.0
   8-methyl-3-hydroxy-nonanoyl-ACP ⇌ H2O + 8-methyl-trans-non-2-enoyl-ACP  (cytosol)
   Genes: peg.1236

493. succinate dehyrdogenase (rxn10126)
   FADH2 + Ubiquinone-8 → FAD + Ubiquinol-8  (cytosol)
   Genes: (peg.2079 and peg.2080 and peg.2081) or (peg.309 and peg.310) or (peg.3172 and peg.3173)

494. (S)-Hydroxyhexanoyl-CoA hydro-lyase (rxn03250), EC 4.2.1.17
   (S)-Hydroxyhexanoyl-CoA ⇌ H2O + (2E)-Hexenoyl-CoA  (cytosol)
   Genes: (peg.13) or (peg.2261) or (peg.3046) or (peg.691)

495. NADPH:NAD+ oxidoreductase (B-specific) (rxn00083), EC 1.6.1.2
   NAD + NADPH ⇌ NADH + NADP  (cytosol)
   Genes: peg.2823 and peg.2824

496. Propanoate:CoA ligase (ADP-forming) (rxn00669), EC 6.2.1.13
   ATP + CoA + Propionate ⇌ ADP + Phosphate + Propionyl-CoA  (cytosol)
   Genes: peg.2156

497. Dipeptide transport via ABC system (gly-asp) (rxn05537), EC 3.6.3.23
   H2O [cytosol] + ATP [cytosol] + gly-asp-L [extracellular] → ADP [cytosol] + Phosphate [cytosol] + H+ [cytosol] + gly-asp-L [cytosol]
   Genes: peg.1370 and peg.1371

498. Mercury (Hg+2) ABC transporter (rxn10343)
   H2O [cytosol] + ATP [cytosol] + Hg2+ [cytosol] → ADP [cytosol] + Phosphate [cytosol] + H+ [cytosol] + Hg2+ [extracellular]
   Genes: (peg.1282) or (peg.1802) or (peg.232) or (peg.236)

499. ATP:GTP 3'-pyrophosphotransferase (rxn00303), EC 2.7.6.5
   ATP + GTP ⇌ AMP + Guanosine 5'-triphosphate,3'-diphosphate  (cytosol)
   Genes: (peg.2548) or (peg.3356)

500. Guanosine 3'-diphosphate 5'-triphosphate 5'-phosphohydrolase (rxn02449), EC 3.6.1.11
   H2O + Guanosine 5'-triphosphate,3'-diphosphate → Phosphate + H+ + Guanosine 3',5'-bis(diphosphate)  (cytosol)
   Genes: peg.3165

501. Guanosine-3',5'-bis(diphosphate) 3'-pyrophosphohydrolase (rxn00242), EC 3.1.7.2
   H2O + Guanosine 3',5'-bis(diphosphate) → PPi + GDP  (cytosol)
   Genes: peg.3356

502. 10-methyl-undecanoyl-ACP:malonyl-[acyl-carrier-protein] C-acyltransferase (decarboxylating) (rxn05425), EC 2.3.1.0
   H+ + Malonyl-acyl-carrierprotein- + 10-methyl-undecanoyl-ACP → CO2 + ACP + 12-methyl-3-oxo-tridecanoyl-ACP  (cytosol)
   Genes: (peg.1319 and peg.1444) or (peg.1440 and peg.1444)

503. 12-methyl-3-oxo-tridecanoyl-ACP:NADP+ oxidoreductase (rxn05426), EC 1.1.1.0
   NADPH + H+ + 12-methyl-3-oxo-tridecanoyl-ACP ⇌ NADP + 12-methyl-3-hydroxy-tridecanoyl-ACP  (cytosol)
   Genes: (peg.1442) or (peg.2417)

504. 12-methyl-3-hydroxy-tridecanoyl-ACP hydro-lyase (rxn05427), EC 4.2.1.0
   12-methyl-3-hydroxy-tridecanoyl-ACP ⇌ H2O + 12-methyl-trans-tridec-2-enoyl-ACP  (cytosol)
   Genes: peg.1236

505. L-lactate reversible transport via proton symport (rxn05602)
   H+ [extracellular] + L-Lactate [extracellular] ⇌ H+ [cytosol] + L-Lactate [cytosol]
   Genes: peg.1150

506. LacR (rxn01057), EC 5.1.2.1
   L-Lactate ⇌ D-Lactate  (cytosol)
   Genes: GAPFILLING

507. NADPH:protein-disulfide oxidoreductase (rxn06526), EC 1.8.1.8
   NADP + Protein dithiol ⇌ NADPH + H+ + Protein disulfide  (cytosol)
   Genes: peg.2991

508. Undecaprenyl-diphospho-N-acetylmuramoyl-(N-acetylglucosamine)- (rxn03406), EC 6.3.1.2
   ATP + NH3 + Undecaprenyl-diphospho-N-acetylmuramoyl-(N-acetylglucosamine)-L-alanyl-D-glutamyl-L-lysyl-D-alanyl-D-alanine → ADP + Phosphate + H+ + Undecaprenyl-diphospho-N-acetylmuramoyl-(N-acetylglucosamine)-L-alanyl-D-glutaminyl-L-lysyl-D-alanyl-D-alanine  (cytosol)
   Genes: peg.362

509. Dipeptide transport via ABC system (ala-gly) (rxn05542), EC 3.6.3.23, 3.A.1.5.-
   H2O [cytosol] + ATP [cytosol] + L-alanylglycine [extracellular] → ADP [cytosol] + Phosphate [cytosol] + H+ [cytosol] + L-alanylglycine [cytosol]
   Genes: peg.1370 and peg.1371

510. 8-methyl-nonanoyl-ACP:malonyl-[acyl-carrier-protein] C-acyltransferase (decarboxylating) (rxn05421), EC 2.3.1.0
   H+ + Malonyl-acyl-carrierprotein- + 8-methyl-nonanoyl-ACP → CO2 + ACP + 10-methyl-3-oxo-undecanoyl-ACP  (cytosol)
   Genes: (peg.1319 and peg.1444) or (peg.1440 and peg.1444)

511. 10-methyl-3-oxo-undecanoyl-ACP:NADP+ oxidoreductase (rxn05422), EC 1.1.1.0
   NADPH + H+ + 10-methyl-3-oxo-undecanoyl-ACP ⇌ NADP + 10-methyl-3-hydroxy-undecanoyl-ACP  (cytosol)
   Genes: (peg.1442) or (peg.2417)

512. 10-methyl-3-hydroxy-undecanoyl-ACP hydro-lyase (rxn05423), EC 4.2.1.0
   10-methyl-3-hydroxy-undecanoyl-ACP ⇌ H2O + 10-methyl-trans-undec-2-enoyl-ACP  (cytosol)
   Genes: peg.1236

513. (S)-Hydroxydecanoyl-CoA hydro-lyase (rxn03245), EC 4.2.1.17
   (S)-Hydroxydecanoyl-CoA ⇌ H2O + (2E)-Decenoyl-CoA  (cytosol)
   Genes: (peg.13) or (peg.2261) or (peg.3046) or (peg.691)

514. O-Phospho-4-hydroxy-L-threonine phospho-lyase (adding water) (rxn03446), EC 4.2.3.1
   H2O + 4-(Phosphonooxy)-threonine → Phosphate + H+ + 4-Hydroxy-L-threonine  (cytosol)
   Genes: peg.2516

515. deoxyinosine transport in via proton symport (rxn09687)
   H+ [extracellular] + Deoxyinosine [extracellular] ⇌ H+ [cytosol] + Deoxyinosine [cytosol]
   Genes: (peg.2607) or (peg.3218)

516. Cob(1)alamin transport via ABC system (rxn10147), EC 3.6.3.33
   H2O [cytosol] + ATP [cytosol] + Cbl [extracellular] → ADP [cytosol] + Phosphate [cytosol] + H+ [cytosol] + Cbl [cytosol]
   Genes: peg.2720

517. cytochrome oxidase bo3 (ubiquinol-8: 2.5 protons) (rxn10113)
   0.5 O2 [cytosol] + 2.5 H+ [cytosol] + Ubiquinol-8 [cytosol] → H2O [cytosol] + 2.5 H+ [extracellular] + Ubiquinone-8 [cytosol]
   Genes: (peg.2081) or (peg.2434 and peg.2435) or (peg.2861 and peg.2862) or (peg.3017 and peg.3018) or (peg.3563 and peg.3564 and peg.3565 and peg.3566)

518. L-tryptophan transport in via proton symport (rxn05663), EC 2.A.3.1.-
   L-Tryptophan [extracellular] + H+ [extracellular] ⇌ L-Tryptophan [cytosol] + H+ [cytosol]
   Genes: peg.3493

519. Thiosulfate-ABC transport (rxn05176), EC 3.6.3.25, 7.3.2.d
   H2O [cytosol] + ATP [cytosol] + H2S2O3 [extracellular] → ADP [cytosol] + Phosphate [cytosol] + H+ [cytosol] + H2S2O3 [cytosol]
   Genes: (peg.660) or (peg.909) or (peg.912)

520. Dipeptide transport via ABC system (gly-met) (rxn05535), EC 3.6.3.23, 3.A.1.5.-
   H2O [cytosol] + ATP [cytosol] + Gly-Met [extracellular] → ADP [cytosol] + Phosphate [cytosol] + H+ [cytosol] + Gly-Met [cytosol]
   Genes: peg.1370 and peg.1371

521. Uracil ion-coupled transport (rxn05197), EC 2.A.40.-.-
   H+ [extracellular] + Uracil [extracellular] ⇌ H+ [cytosol] + Uracil [cytosol]
   Genes: peg.1540

522. UDP-N-acetyl-D-glucosamine 4-epimerase (rxn00295), EC 5.1.3.7
   UDP-N-acetylglucosamine ⇌ UDP-N-acetyl-D-galactosamine  (cytosol)
   Genes: (peg.1260) or (peg.2331)

523. Nitrous-oxide:(acceptor) oxidoreductase (NO-forming) (rxn11932), EC 1.7.99.7
   H+ + Quinol + 2 NO ⇌ H2O + Chinone + Nitrous oxide  (cytosol)
   Genes: peg.2830

524. (S)-Hydroxyhexanoyl-CoA:NAD+ oxidoreductase (rxn03249), EC 1.1.1.35
   NAD + (S)-Hydroxyhexanoyl-CoA ⇌ NADH + H+ + 3-Oxohexanoyl-CoA  (cytosol)
   Genes: (peg.1276 and peg.13) or (peg.1276 and peg.2261)

525. DADNt2 (rxn05317)
   H+ [extracellular] + Deoxyadenosine [extracellular] ⇌ H+ [cytosol] + Deoxyadenosine [cytosol]
   Genes: (peg.2607) or (peg.3218)

526. Dipeptide transport via ABC system (ala-his) (rxn05543), EC 3.6.3.23, 3.A.1.5.-
   H2O [cytosol] + ATP [cytosol] + Ala-His [extracellular] → ADP [cytosol] + Phosphate [cytosol] + H+ [cytosol] + Ala-His [cytosol]
   Genes: peg.1370 and peg.1371

527. acetoacetate transport via proton symport (rxn05484)
   H+ [extracellular] + Acetoacetate [extracellular] ⇌ H+ [cytosol] + Acetoacetate [cytosol]
   Genes: peg.1084

528. Acetoacetate:CoA ligase (AMP-forming) (rxn00988), EC 6.2.1.16
   ATP + CoA + H+ + Acetoacetate → PPi + AMP + Acetoacetyl-CoA  (cytosol)
   Genes: peg.1571

529. (S)-3-Hydroxyhexadecanoyl-CoA hydro-lyase (rxn03240), EC 4.2.1.17
   (S)-3-Hydroxyhexadecanoyl-CoA ⇌ H2O + (2E)-Hexadecenoyl-CoA  (cytosol)
   Genes: (peg.13) or (peg.2261) or (peg.3046) or (peg.691)

530. Gly-Leu ABC transporters (rxn12849), EC 3.A.1.5.-
   H2O [cytosol] + ATP [cytosol] + Gly-Leu [extracellular] → ADP [cytosol] + Phosphate [cytosol] + Gly-Leu [cytosol]
   Genes: peg.1370 and peg.1371

531. Butanoyl-CoA:oxygen 2-oxidoreductase (rxn00872), EC 1.3.3.6
   FAD + Butyryl-CoA ⇌ Crotonyl-CoA + FADH2  (cytosol)
   Genes: peg.1569

532. Lead (Pb+2) ABC transporter (rxn10344)
   H2O [cytosol] + ATP [cytosol] + Pb [cytosol] → ADP [cytosol] + Phosphate [cytosol] + H+ [cytosol] + Pb [extracellular]
   Genes: (peg.1282) or (peg.1802) or (peg.232) or (peg.236)

533. ADNt2r (rxn05318)
   H+ [extracellular] + Adenosine [extracellular] ⇌ H+ [cytosol] + Adenosine [cytosol]
   Genes: (peg.2607) or (peg.3218)

534. cobalt transport in/out via permease (no H+) (rxn10474)
   Co2+ [extracellular] → Co2+ [cytosol]
   Genes: peg.2070

535. Dipeptide transport via ABC system (ala-asp) (rxn05533), EC 3.6.3.23, 3.A.1.5.-
   H2O [cytosol] + ATP [cytosol] + ala-L-asp-L [extracellular] → ADP [cytosol] + Phosphate [cytosol] + H+ [cytosol] + ala-L-asp-L [cytosol]
   Genes: peg.1370 and peg.1371

536. FACOAL160(ISO) (rxn05250), EC 6.2.1.3
   ATP + CoA + H+ + fa6 → PPi + AMP + fa6coa  (cytosol)
   Genes: (peg.1321) or (peg.1531) or (peg.1608) or (peg.2416) or (peg.3358) or (peg.61) or (peg.877)

537. 2-Amino-4-hydroxy-6-(erythro-1,2,3-trihydroxypropyl) (rxn03167), EC 3.1.3.1
   3 H2O + 7,8-Dihydroneopterin 3'-triphosphate → 3 Phosphate + 3 H+ + Dihydroneopterin  (cytosol)
   Genes: (peg.1953) or (peg.2916)

538. Gly-Phe ABC transporters (rxn12850), EC 3.A.1.5.-
   H2O [cytosol] + ATP [cytosol] + Gly-Phe [extracellular] → ADP [cytosol] + Phosphate [cytosol] + Gly-Phe [cytosol]
   Genes: peg.1370 and peg.1371

539. 2',3'-Cyclic AMP 3'-nucleotidohydrolase (rxn02521), EC 3.1.4.16
   H2O + 2',3'-Cyclic AMP → 3'-AMP  (cytosol)
   Genes: peg.1471

540. P1,P4-Bis(5'-nucleosyl)-tetraphosphate nucleotidebisphosphohydrolase (rxn00095), EC 3.6.1.41
   H2O + AppppA → 2 ADP  (cytosol)
   Genes: peg.894

541. (S)-3-Hydroxydodecanoyl-CoA hydro-lyase (rxn02911), EC 4.2.1.17
   (S)-3-Hydroxydodecanoyl-CoA ⇌ H2O + (2E)-Dodecenoyl-CoA  (cytosol)
   Genes: (peg.13) or (peg.2261) or (peg.3046) or (peg.691)

542. Putrescine-ABC transport (rxn05163), EC 3.6.3.31
   H2O [cytosol] + ATP [cytosol] + Putrescine [extracellular] → ADP [cytosol] + Phosphate [cytosol] + H+ [cytosol] + Putrescine [cytosol]
   Genes: peg.985 and peg.986 and peg.987 and peg.988

543. putrescine/ornithine antiporter (rxn10182)
   Ornithine [cytosol] + Putrescine [extracellular] ⇌ Ornithine [extracellular] + Putrescine [cytosol]
   Genes: peg.3400

544. arginine/ornithine antiporter (rxn10131)
   L-Arginine [extracellular] + Ornithine [cytosol] ⇌ L-Arginine [cytosol] + Ornithine [extracellular]
   Genes: peg.3569

545. Cobalamin uptake in via ABC transport (rxn05515), EC 3.6.3.33
   H2O [cytosol] + ATP [cytosol] + Vitamin B12r [extracellular] → ADP [cytosol] + Phosphate [cytosol] + H+ [cytosol] + Vitamin B12r [cytosol]
   Genes: peg.2720

546. (S)-Hydroxyoctanoyl-CoA hydro-lyase (rxn03247), EC 4.2.1.17
   (S)-Hydroxyoctanoyl-CoA ⇌ H2O + (2E)-Octenoyl-CoA  (cytosol)
   Genes: (peg.13) or (peg.2261) or (peg.3046) or (peg.691)

547. (S)-Dihydroorotate:oxygen oxidoreductase (rxn01360), EC 1.3.3.1
   O2 + S-Dihydroorotate → H2O2 + Orotate  (cytosol)
   Genes: peg.2006

548. (S)-3-Hydroxytetradecanoyl-CoA:NAD+ oxidoreductase (rxn06777), EC 1.1.1.35
   NAD + (S)-3-Hydroxytetradecanoyl-CoA ⇌ NADH + H+ + 3-Oxotetradecanoyl-CoA  (cytosol)
   Genes: (peg.1276 and peg.13) or (peg.1276 and peg.2261)

549. Dipeptide transport via ABC system (ala-thr) (rxn05545), EC 3.A.1.5.-
   H2O [cytosol] + ATP [cytosol] + ala-L-Thr-L [extracellular] → ADP [cytosol] + Phosphate [cytosol] + H+ [cytosol] + ala-L-Thr-L [cytosol]
   Genes: peg.1370 and peg.1371

550. Dipeptide transport via ABC system (gly-pro-L) (rxn05538), EC 3.A.1.5.-
   H2O [cytosol] + ATP [cytosol] + gly-pro-L [extracellular] → ADP [cytosol] + Phosphate [cytosol] + H+ [cytosol] + gly-pro-L [cytosol]
   Genes: peg.1370 and peg.1371

551. aminopeptidase (rxn12638)
   H2O + gly-pro-L → Glycine + H+ + L-Proline  (cytosol)
   Genes: (peg.1061) or (peg.1224) or (peg.1741) or (peg.2012) or (peg.2780) or (peg.2879) or (peg.808) or (peg.860)

552. Nicotinate D-ribonucleotide phosphohydrolase (rxn02400), EC 3.1.3.5
   H2O + Nicotinate ribonucleotide → Phosphate + H+ + Nicotinate D-ribonucleoside  (cytosol)
   Genes: (peg.2120) or (peg.2451)

553. Nicotinate D-ribonucleoside:orthophosphate ribosyltransferase (rxn01647), EC 2.4.2.1
   Phosphate + Nicotinate D-ribonucleoside ⇌ Niacin + Ribose 1-phosphate  (cytosol)
   Genes: (peg.1510) or (peg.2602)

554. Nicotinate D-ribonucleotide:pyrophosphate phosphoribosyltransferase (rxn01265), EC 2.4.2.11
   PPi + Nicotinate ribonucleotide ⇌ H+ + PRPP + Niacin  (cytosol)
   Genes: GAPFILLING

555. XMP:pyrophosphate phosphoribosyltransferase (rxn01544), EC 2.4.2.8
   PRPP + XAN → PPi + XMP  (cytosol)
   Genes: (peg.2936) or (peg.750)

556. hydrogenase (ubiquinone-8: 2 protons) (rxn10118), EC 1.18.99.1
   2 H+ [cytosol] + H2 [cytosol] + Ubiquinone-8 [cytosol] → 2 H+ [extracellular] + Ubiquinol-8 [cytosol]
   Genes: (peg.1908 and peg.1909) or (peg.1908 and peg.1909 and peg.2435)

557. Nicotinamide ribonucleotide phosphohydrolase (rxn01670), EC 3.1.3.5
   H2O + Nicotinamide ribonucleotide → Phosphate + H+ + N-Ribosylnicotinamide  (cytosol)
   Genes: (peg.2120) or (peg.2451)

558. Pyrophosphate phosphohydrolase (rxn00001), EC 3.6.1.1
   H2O + PPi → 2 Phosphate + 2 H+  (cytosol)
   Genes: peg.459

559. PIt6 (rxn05312), EC 2.A.20.-.-
   Phosphate [cytosol] + H+ [cytosol] → Phosphate [extracellular] + H+ [extracellular]
   Genes: (peg.1308) or (peg.2784) or (peg.2855)

560. Putrescine transport in via proton symport (rxn05687)
   H+ [extracellular] + Putrescine [extracellular] → H+ [cytosol] + Putrescine [cytosol]
   Genes: peg.3400

561. O-Succinylbenzoyl-CoA 1,4-dihydroxy-2-naphthoate-lyase (rxn02898), EC 4.1.3.36
   Succinylbenzoyl-CoA → CoA + 1-4-Dihydroxy-2-naphthoate  (cytosol)
   Genes: peg.3624

562. Dipeptide transport via ABC system (ala-gln) (rxn05540), EC 3.6.3.23, 3.A.1.5.-
   H2O [cytosol] + ATP [cytosol] + Ala-Gln [extracellular] → ADP [cytosol] + Phosphate [cytosol] + H+ [cytosol] + Ala-Gln [cytosol]
   Genes: peg.1370 and peg.1371

563. D-AlanineD-Alanine ligase (ADP-forming) (rxn00851), EC 6.3.2.4
   ATP + 2 D-Alanine → ADP + Phosphate + H+ + Ala-Ala  (cytosol)
   Genes: peg.1644

564. UDP-N-acetylmuramoyl-L-alanyl-D-glutamyl-meso-2,6- (rxn03164), EC 6.3.2.15
   ATP + Ala-Ala + UDP-N-acetylmuramoyl-L-alanyl-D-gamma-glutamyl-meso-2-6-diaminopimelate → ADP + Phosphate + H+ + UDP-N-acetylmuramoyl-L-alanyl-D-glutamyl-6-carboxy-L-lysyl-D-alanyl- D-alanine  (cytosol)
   Genes: peg.429

565. L-valine transport in via proton symport (rxn05669)
   H+ [extracellular] + L-Valine [extracellular] ⇌ H+ [cytosol] + L-Valine [cytosol]
   Genes: peg.801

566. Deoxycytidine ion-coupled transport (rxn05205)
   H+ [extracellular] + Deoxycytidine [extracellular] ⇌ H+ [cytosol] + Deoxycytidine [cytosol]
   Genes: (peg.2607) or (peg.3218)

567. ATP phosphohydrolase (protein-secreting) (rxn00062), EC 3.6.1.3
   H2O + ATP → ADP + Phosphate + H+  (cytosol)
   Genes: none (spontaneous)

568. 2-Oxo-4-methyl-3-carboxypentanoate decarboxylation (rxn01208)
   H+ + 2-isopropyl-3-oxosuccinate → CO2 + 4MOP  (cytosol)
   Genes: none (spontaneous)

569. rxn04132
   H2O + 5-Hydroxyisourate → CO2 + (R)-Allantoin  (cytosol)
   Genes: none (spontaneous)

570. rxn04133
   H2O + 5-Hydroxyisourate → CO2 + Allantoin  (cytosol)
   Genes: none (spontaneous)

571. H2Ot5 (rxn05319)
   H2O [cytosol] → H2O [extracellular]
   Genes: none (spontaneous)

572. CO2 transport via diffusion (rxn05467)
   CO2 [extracellular] ⇌ CO2 [cytosol]
   Genes: none (spontaneous)

573. O2 transport via diffusion (rxn05468)
   O2 [extracellular] ⇌ O2 [cytosol]
   Genes: none (spontaneous)

574. L-glutamate 5-semialdehyde dehydratase (spontaneous) (rxn02374)
   L-Glutamate5-semialdehyde → H2O + H+ + 1-Pyrroline-5-carboxylate  (cytosol)
   Genes: none (spontaneous)

575. rxn05116
   H+ + 2-Amino-3-oxo-4-phosphonooxybutyrate → CO2 + 3-Amino-2-oxopropyl phosphate  (cytosol)
   Genes: none (spontaneous)

576. rxn03012, EC 3.5.99.-
   L-2-Amino-6-oxopimelate → H2O + H+ + tetrahydrodipicolinate  (cytosol)
   Genes: none (spontaneous)

577. carbamate hydro-lyase (rxn05064), EC 4.2.1.104
   2 H+ + Carbamate ⇌ CO2 + NH3  (cytosol)
   Genes: none (spontaneous)

578. L-2-amino-3-oxobutanoate decarboxylation (spontaneous) (rxn02666)
   H+ + L-2-Amino-acetoacetate → CO2 + Aminoacetone  (cytosol)
   Genes: none (spontaneous)

579. rxn04457
   H+ + 5-Hydroxy-2-oxo-4-ureido-2,5-dihydro-1H-imidazole-5-carboxylate → CO2 + (R)-Allantoin  (cytosol)
   Genes: none (spontaneous)

580. rxn04456, EC 4.1.1.-
   H+ + 5-Hydroxy-2-oxo-4-ureido-2,5-dihydro-1H-imidazole-5-carboxylate → CO2 + Allantoin  (cytosol)
   Genes: none (spontaneous)

581. 2-Aminoadipate 6-semialdehyde (rxn01664), EC 1.4.1.18
   2-Aminoadipate 6-semialdehyde → H2O + H+ + delta1-Piperideine-6-L-carboxylate  (cytosol)
   Genes: none (spontaneous)

582. 6-Amino-2-oxohexanoate cyclation (rxn02916)
   2-Oxo-6-aminocaproate → H2O + H+ + delta1-Piperideine-2-carboxylate  (cytosol)
   Genes: none (spontaneous)

583. Urea transport via facilitate diffusion (rxn05667)
   Urea [extracellular] ⇌ Urea [cytosol]
   Genes: none (spontaneous)

584. chlorideion transport out via diffusion (rxn10473)
   Cl- [extracellular] ⇌ Cl- [cytosol]
   Genes: UNIVERSAL

585. magnesium transport via ABC system (rxn10571), EC 3.6.3.2, 7.2.2.m
   H2O [cytosol] + ATP [cytosol] + Mg_Mg [extracellular] → ADP [cytosol] + Phosphate [cytosol] + H+ [cytosol] + Mg_Mg [cytosol]
   Genes: UNIVERSAL

586. Fe3+-ABC transport (rxn05195), EC 3.6.3.30, 7.2.2.e
   H2O [cytosol] + ATP [cytosol] + fe3 [extracellular] → ADP [cytosol] + Phosphate [cytosol] + H+ [cytosol] + fe3 [cytosol]
   Genes: UNIVERSAL

587. N2-Acetyl-L-ornithine amidohydrolase (rxn00469), EC 3.5.1.16
   H2O + N-Acetylornithine ⇌ Acetate + Ornithine  (cytosol)
   Genes: GAPFILLING

588. glycolaldehyde:NAD+ oxidoreductase (rxn00979), EC 1.2.1.21
   H2O + NAD + Glycolaldehyde ⇌ NADH + 2 H+ + Glycolate  (cytosol)
   Genes: GAPFILLING

589. Glycolate:NADP+ oxidoreductase (rxn00324), EC 1.1.1.79
   NADP + Glycolate ⇌ NADPH + Glyoxalate + H+  (cytosol)
   Genes: GAPFILLING

590. aldehyde dehydrogenase (glyoxylate, NAD) (rxn05734)
   H2O + NAD + Glyoxalate ⇌ NADH + 2 H+ + Oxalate  (cytosol)
   Genes: (peg.2746) or (peg.319)

591. ADP-D-glycero-D-manno-heptose 6-epimerase (rxn03511), EC 5.1.3.20
   ADP-D-glycero-D-manno-heptose ⇌ ADP-L-glycero-D-manno-heptose  (cytosol)
   Genes: GAPFILLING

592. heptosyltransferase II (LPS core synthesis) (rxn08711), EC 2.4.1.-
   ADP-L-glycero-D-manno-heptose + heptosyl-kdo2-lipidA ⇌ ADP + heptosyl-heptosyl-kdo2-lipidA  (cytosol)
   Genes: peg.3603

593. LPS heptose kinase I (LPS core synthesis) (rxn08708), EC 2.7.-.-
   ATP + heptosyl-heptosyl-kdo2-lipidA ⇌ ADP + phospho-heptosyl-heptosyl-kdo2-lipidA  (cytosol)
   Genes: GAPFILLING

594. heptosyltransferase III (LPS core synthesis) (rxn08712), EC 2.4.1.-
   ADP-L-glycero-D-manno-heptose + phospho-heptosyl-heptosyl-kdo2-lipidA ⇌ ADP + heptosyl-phospho-heptosyl-heptosyl-kdo2-lipidA  (cytosol)
   Genes: GAPFILLING

595. LPS heptose kinase II (LPS core synthesis) (rxn08709)
   ATP + heptosyl-phospho-heptosyl-heptosyl-kdo2-lipidA ⇌ ADP + phospho-heptosyl-phospho-heptosyl-heptosyl-kdo2-lipidA  (cytosol)
   Genes: GAPFILLING

596. 3-deoxy-D-manno-octulosonic acid transferase III (LPS core biosynthesis) (rxn08954)
   CMP-KDO + phospho-heptosyl-phospho-heptosyl-heptosyl-kdo2-lipidA ⇌ CMP + kdo-phospho-heptosyl-phospho-heptosyl-heptosyl-kdo2-lipidA  (cytosol)
   Genes: GAPFILLING

597. heptosyltransferase I (LPS core synthesis) (rxn08710), EC 2.4.1.-
   kdo2-lipid a + ADP-L-glycero-D-manno-heptose ⇌ ADP + heptosyl-kdo2-lipidA  (cytosol)
   Genes: GAPFILLING

598. pyrimidine phosphatase (rxn05039), EC 3.1.3.-
   H2O + 5-Amino-6--5-phosphoribitylaminouracil → Phosphate + H+ + 4--1-D-Ribitylamino-5-aminouracil  (cytosol)
   Genes: GAPFILLING

599. Manganese-ABC transport (rxn05149), EC 3.6.3.35, 3.A.1.15.-, 7.2.2.c
   H2O [cytosol] + ATP [cytosol] + Mn2+ [extracellular] → ADP [cytosol] + Phosphate [cytosol] + Mn2+ [cytosol] + H+ [cytosol]
   Genes: GAPFILLING

600. Butyryl-[acyl-carrier protein]:malonyl-CoA (rxn05322), EC 1.3.1.9
   NADH + H+ + But-2-enoyl-[acyl-carrier protein] → NAD + Butyryl-ACP  (cytosol)
   Genes: GAPFILLING

601. Tetradecanoyl-[acyl-carrier protein]:malonyl-CoA (rxn05323), EC 1.3.1.9
   NADH + H+ + (2E)-Tetradecenoyl-[acp] → NAD + Myristoyl-ACP  (cytosol)
   Genes: GAPFILLING

602. Dodecanoyl-[acyl-carrier protein]:malonyl-CoA (rxn05324), EC 1.3.1.9
   NADH + H+ + (2E)-Dodecenoyl-[acp] → NAD + Dodecanoyl-ACP  (cytosol)
   Genes: GAPFILLING

603. Octanoyl-[acyl-carrier protein]:malonyl-CoA (rxn05325), EC 1.3.1.9
   NADH + H+ + (2E)-Octenoyl-[acp] → NAD + Octanoyl-ACP  (cytosol)
   Genes: GAPFILLING

604. Hexanoyl-[acyl-carrier protein]:malonyl-CoA (rxn05326), EC 1.3.1.9
   NADH + H+ + (2E)-Hexenoyl-[acp] → NAD + Hexanoyl-ACP  (cytosol)
   Genes: GAPFILLING

605. Decanoyl-[acyl-carrier protein]:malonyl-CoA (rxn05327), EC 1.3.1.9
   NADH + H+ + (2E)-Decenoyl-[acp] → NAD + Decanoyl-ACP  (cytosol)
   Genes: GAPFILLING

606. Hexadecanoyl-[acyl-carrier protein]:malonyl-CoA (rxn05328), EC 1.3.1.9
   NADH + H+ + (2E)-Hexadecenoyl-[acp] → NAD + hexadecanoyl-acp  (cytosol)
   Genes: GAPFILLING

607. 3-Oxooctodecanoyl-ACP:malonyl-[acyl-carrier-protein] C-acyltransferase (decarboxylating) (rxn05460), EC 2.3.1.0
   H+ + hexadecanoyl-acp + Malonyl-acyl-carrierprotein- → CO2 + ACP + 3-Oxooctodecanoyl-ACP  (cytosol)
   Genes: (peg.1319 and peg.1444) or (peg.1440 and peg.1444)

608. 3-Hydroxyoctodecanoyl-ACP:NADP+ oxidoreductase (rxn05461), EC 1.1.1.0
   NADPH + H+ + 3-Oxooctodecanoyl-ACP ⇌ NADP + 3-Hydroxyoctodecanoyl-ACP  (cytosol)
   Genes: (peg.1442) or (peg.2417)

609. trans-Octodec-2-enoyl-ACP hydro-lyase (rxn05462), EC 4.2.1.0
   3-Hydroxyoctodecanoyl-ACP ⇌ H2O + trans-Octodec-2-enoyl-ACP  (cytosol)
   Genes: peg.1236

610. Octodecanoyl-ACP:NADP+ oxidoreductase (A-specific) (rxn05463), EC 1.3.1.0
   NADPH + H+ + trans-Octodec-2-enoyl-ACP → NADP + Octodecanoyl-ACP  (cytosol)
   Genes: GAPFILLING

611. 5-Methylthio-D-ribose transport in/out via proton symport (rxn05481)
   H+ [extracellular] + 5-Methylthio-D-ribose [extracellular] ⇌ H+ [cytosol] + 5-Methylthio-D-ribose [cytosol]
   Genes: GAPFILLING

612. ZN2t4 (rxn05315)
   Zn2+ [cytosol] + H+ [extracellular] + K+ [extracellular] ⇌ Zn2+ [extracellular] + H+ [cytosol] + K+ [cytosol]
   Genes: (peg.173) or (peg.1809) or (peg.196) or (peg.205)

613. Zinc-ABC transport (rxn05150), EC 3.A.1.15.-, 7.2.2.s
   H2O [cytosol] + ATP [cytosol] + Zn2+ [extracellular] → ADP [cytosol] + Phosphate [cytosol] + Zn2+ [cytosol] + H+ [cytosol]
   Genes: peg.3051 and peg.3052

614. Copper transport via ABC system (rxn10481)
   H2O [cytosol] + ATP [cytosol] + Cu2+ [extracellular] → ADP [cytosol] + Phosphate [cytosol] + Cu2+ [cytosol] + H+ [cytosol]
   Genes: (peg.1282) or (peg.1791) or (peg.1802) or (peg.232) or (peg.236)

615. Copper export via ATPase (rxn05528), EC 3.6.3.-, 3.6.3.4, 3.A.3.-.-
   H2O [cytosol] + ATP [cytosol] + Cu2+ [cytosol] → ADP [cytosol] + Phosphate [cytosol] + Cu2+ [extracellular] + H+ [cytosol]
   Genes: (peg.1282) or (peg.1791) or (peg.1802) or (peg.232) or (peg.236)